One subsystem of Path2Models BMID000000142546, a genome-scale metabolic model of Rhodospirillum rubrum F11: 2 reactions and 1 gene.
The model assigns no subsystems; reactions are grouped by the KEGG pathway of their KEGG reaction, so a group may be only a fragment of its pathway. Arrows are two-way because the pipeline did not curate directions.

- H(+) + H2O + 2-phenylacetamide ⇌ H(+) + NH4(+) + phenylacetate in the intracellular. 2-phenylacetamide amidohydrolase (EC 3.5.1.4), encoded by F11_05070.
- H2O + acrylamide ⇌ acrylate + NH4(+) in the intracellular. R05551 (EC 3.5.1.4, 3.5.1.49), encoded by F11_05070.

Subsystem: Styrene degradation